AGORA2 Salmonella enterica subsp enterica serovar Enteritidis str LA5: Urea cycle
Organism: Salmonella enterica subsp enterica serovar Enteritidis str LA5
8 reactions and 20 genes.

1. N-acetylglutamate synthase (ACGS), EC 2.3.1.1
   Acetyl-CoA + L-glutamate -> N-acetyl-L-glutamate(2-) + CoA + H+  (cytosol)
   Genes: 1147754.3.890_1.peg

2. Acetylornithine deacetylase, reversible (ACODAr), EC 3.5.1.14, 3.5.1.16
   N(2)-acetyl-L-ornithine + H2O <-> Acetate + Ornithine  (cytosol)
   Genes: 1147754.3.1434_14.peg or 1147754.3.2154_8.peg or 1147754.3.633_10.peg

3. Glycine Amidinotransferase, Cytosolic (GLYAMDTRc), EC 2.1.4.1
   L-arginine + Glycine <-> guanidinoacetic acid + Ornithine  (cytosol)
   Genes: WP_000130175.1 or SELA5_RS11795 or SELA5_RS05625 or SELA5_RS01950

4. ornithine carbamoyltransferase (OCBT), EC 2.1.3.3
   Carbamoyl phosphate + Ornithine <-> L-citrulline + H+ + phosphate  (cytosol)
   Genes: 1147754.3.2698_21.peg or 1147754.3.2704_21.peg

5. Ornithine Decarboxylase (ORNDC), EC 4.1.1.17
   H+ + Ornithine -> CO2 + Putrescine  (cytosol)
   Genes: (SELA5_RS02465 or WP_001292402.1 or SELA5_RS13970 or WP_000839732.1) or (WP_000132307.1 or SELA5_RS04415 or WP_000056599.1 or SELA5_RS01035)

6. Spermidine Synthase (SPMS), EC 2.5.1.16
   S-Adenosylmethioninamine + Putrescine -> 5-Methylthioadenosine + H+ + Spermidine  (cytosol)
   Genes: SELA5_RS17420

7. N-acetyl-g-glutamyl-phosphate reductase (AGPR), EC 1.2.1.38
   2-acetamido-5-oxopentanoate + NADP+ + phosphate <-> N-acetyl-L-gamma-glutamyl phosphate(3-) + H+ + NADPH  (cytosol)
   Genes: 1147754.3.2381.peg

8. L-Glutamate 5-Semialdehyde Dehydratase (Spontaneous) (G5SADs)
   L-Glutamate 5-semialdehyde -> 1-Pyrroline-5-carboxylate + H2O + H+  (cytosol)